Glutathione metabolism in Enterococcus faecalis T10
Subsystem of AGORA2 Enterococcus faecalis T10, a genome-scale metabolic model of Enterococcus faecalis T10, version 2.01. It holds 4 reactions and 4 genes.

- L-cysteinylglycine + H2O -> L-cysteine + Glycine in the cytosol. Alanyl Aminopeptidase (Cys-Gly) (EC 3.4.11.1, 3.4.11.2, 3.4.11.23, 3.4.13.-, 3.4.13.18), encoded by WMW_RS12000 or WMW_RS07170.
- ATP + L-cysteine + L-glutamate -> ADP + gamma-L-Glutamyl-L-cysteine + H+ + phosphate in the cytosol. Gamma-Glutamylcysteine Synthetase (EC 6.3.2.2), encoded by WMW_RS15705.
- ATP + gamma-L-Glutamyl-L-cysteine + Glycine -> ADP + Reduced glutathione + H+ + phosphate in the cytosol. Glutathione Synthetase (EC 6.3.2.3), encoded by WMW_RS15705.
- 2 Reduced glutathione + NADP+ <-> Oxidized glutathione + H+ + NADPH in the cytosol. glutathione disulfide reductase (EC 1.8.1.7), encoded by WMW_RS16470.